Glycolysis / Gluconeogenesis in an organism or community that the file does not name
Subsystem of bin32.mdl (vicru93/Community-scale-metabolic-modelling-in-AD), a genome-scale metabolic model of an organism or community that the file does not name. It holds 18 reactions and 42 genes.
The model file names no subsystems; reactions are grouped by the subsystem or pathway that their identifiers have in BiGG, VMH, KEGG or MetaCyc, so a group may be only a fragment of its pathway.

reaction | equation | compartment | EC | gene rule | PMID
rxn00247_c0: ATP:oxaloacetate carboxy-lyase (transphosphorylating;phosphoenolpyruvate-forming) | ATP + Oxaloacetate → ADP + CO2 + Phosphoenolpyruvate | cytosol | 4.1.1.49 | bin32_IDBA_re-assembly_contigs.fa_assembly.RAST.CDS.1277_mRNA and bin32_IDBA_re-assembly_contigs.fa_assembly.RAST.CDS.1277 | -
rxn00148_c0: ATP:pyruvate 2-O-phosphotransferase | ADP + Phosphoenolpyruvate + H+ → ATP + Pyruvate | cytosol | 2.7.1.40 | bin32_IDBA_re-assembly_contigs.fa_assembly.RAST.CDS.231_mRNA and bin32_IDBA_re-assembly_contigs.fa_assembly.RAST.CDS.231 | -
rxn00011_c0: pyruvate:thiamin diphosphate acetaldehydetransferase (decarboxylating) | Pyruvate + TPP + H+ → CO2 + 2-Hydroxyethyl-ThPP | cytosol | 1.2.4.1, 2.2.1.6, 4.1.1.1 | (bin32_IDBA_re-assembly_contigs.fa_assembly.RAST.CDS.95_mRNA and bin32_IDBA_re-assembly_contigs.fa_assembly.RAST.CDS.94 and bin32_IDBA_re-assembly_contigs.fa_assembly.RAST.CDS.95 and bin32_IDBA_re-assembly_contigs.fa_assembly.RAST.CDS.94_mRNA) or (bin32_IDBA_re-assembly_contigs.fa_assembly.RAST.CDS.1840_mRNA and bin32_IDBA_re-assembly_contigs.fa_assembly.RAST.CDS.1840) or (bin32_IDBA_re-assembly_contigs.fa_assembly.RAST.CDS.1841_mRNA and bin32_IDBA_re-assembly_contigs.fa_assembly.RAST.CDS.1841) | -
rxn02342_c0: 2-(alpha-Hydroxyethyl)thiamine diphosphate:lipoamide | Lipoamide + 2-Hydroxyethyl-ThPP → TPP + S-Acetyldihydrolipoamide | cytosol | 1.2.4.1 | bin32_IDBA_re-assembly_contigs.fa_assembly.RAST.CDS.95_mRNA and bin32_IDBA_re-assembly_contigs.fa_assembly.RAST.CDS.94 and bin32_IDBA_re-assembly_contigs.fa_assembly.RAST.CDS.95 and bin32_IDBA_re-assembly_contigs.fa_assembly.RAST.CDS.94_mRNA | -
rxn01871_c0: acetyl-CoA:enzyme N6-(dihydrolipoyl)lysine S-acetyltransferase | CoA + S-Acetyldihydrolipoamide → Acetyl-CoA + Dihydrolipoamide | cytosol | 2.3.1.12 | bin32_IDBA_re-assembly_contigs.fa_assembly.RAST.CDS.96_mRNA and bin32_IDBA_re-assembly_contigs.fa_assembly.RAST.CDS.96 | -
rxn13974_c0: pyruvate:ferredoxin 2-oxidoreductase (CoA-acetylating) | CoA + Pyruvate + 2 Oxidizedferredoxin → CO2 + Acetyl-CoA + H+ + 2 Reducedferredoxin | cytosol | 1.2.7.-, 1.2.7.1 | bin32_IDBA_re-assembly_contigs.fa_assembly.RAST.CDS.1912 or (bin32_IDBA_re-assembly_contigs.fa_assembly.RAST.CDS.1099 and bin32_IDBA_re-assembly_contigs.fa_assembly.RAST.CDS.1912) | -
rxn00459_c0: 2-phospho-D-glycerate hydro-lyase (phosphoenolpyruvate-forming) | 2-Phospho-D-glycerate ⇌ H2O + Phosphoenolpyruvate | cytosol | 4.2.1.11 | bin32_IDBA_re-assembly_contigs.fa_assembly.RAST.CDS.277_mRNA and bin32_IDBA_re-assembly_contigs.fa_assembly.RAST.CDS.277 | -
rxn00781_c0: D-Glyceraldehyde-3-phosphate:NAD+ oxidoreductase(phosphorylating) | NAD + Phosphate + Glyceraldehyde3-phosphate ⇌ NADH + H+ + 1,3-Bisphospho-D-glycerate | cytosol | 1.2.1.59, 1.2.1.12 | bin32_IDBA_re-assembly_contigs.fa_assembly.RAST.CDS.832_mRNA and bin32_IDBA_re-assembly_contigs.fa_assembly.RAST.CDS.832 | -
rxn01100_c0: ATP:3-phospho-D-glycerate 1-phosphotransferase | ATP + 3-Phosphoglycerate ⇌ ADP + 1,3-Bisphospho-D-glycerate | cytosol | 2.7.2.3 | bin32_IDBA_re-assembly_contigs.fa_assembly.RAST.CDS.1792 and bin32_IDBA_re-assembly_contigs.fa_assembly.RAST.CDS.1066 and bin32_IDBA_re-assembly_contigs.fa_assembly.RAST.CDS.1066_mRNA and bin32_IDBA_re-assembly_contigs.fa_assembly.RAST.CDS.1792_mRNA | -
rxn00747_c0: D-glyceraldehyde-3-phosphate aldose-ketose-isomerase | Glyceraldehyde3-phosphate ⇌ Glycerone-phosphate | cytosol | 5.3.1.1 | bin32_IDBA_re-assembly_contigs.fa_assembly.RAST.CDS.1379 and bin32_IDBA_re-assembly_contigs.fa_assembly.RAST.CDS.1379_mRNA | -
rxn01106_c0: 2-Phospho-D-glycerate 2,3-phosphomutase | 2-Phospho-D-glycerate ⇌ 3-Phosphoglycerate | cytosol | 5.4.2.12, 5.4.2.11, 5.4.2.1 | (bin32_IDBA_re-assembly_contigs.fa_assembly.RAST.CDS.614 and bin32_IDBA_re-assembly_contigs.fa_assembly.RAST.CDS.614_mRNA) or bin32_IDBA_re-assembly_contigs.fa_assembly.RAST.CDS.614 | -
rxn00543_c0: Ethanol:NAD+ oxidoreductase | NAD + Ethanol ⇌ NADH + H+ + Acetaldehyde | cytosol | 1.1.1.71, 1.1.1.1 | bin32_IDBA_re-assembly_contigs.fa_assembly.RAST.CDS.1261 and bin32_IDBA_re-assembly_contigs.fa_assembly.RAST.CDS.1261_mRNA | -
rxn00175_c0: Acetate:CoA ligase (AMP-forming) | ATP + CoA + Acetate → PPi + AMP + Acetyl-CoA + H+ | cytosol | 6.2.1.1 | bin32_IDBA_re-assembly_contigs.fa_assembly.RAST.CDS.1033_mRNA and bin32_IDBA_re-assembly_contigs.fa_assembly.RAST.CDS.1033 | -
rxn00704_c0: alpha-D-Glucose 1-phosphate 1,6-phosphomutase | D-glucose-6-phosphate → Glucose-1-phosphate | cytosol | 5.4.2.2, 5.4.2.5 | bin32_IDBA_re-assembly_contigs.fa_assembly.RAST.CDS.757 and bin32_IDBA_re-assembly_contigs.fa_assembly.RAST.CDS.757_mRNA | -
rxn00558_c0: D-glucose-6-phosphate aldose-ketose-isomerase | D-glucose-6-phosphate ⇌ D-fructose-6-phosphate | cytosol | 5.3.1.9 | bin32_IDBA_re-assembly_contigs.fa_assembly.RAST.CDS.334 and bin32_IDBA_re-assembly_contigs.fa_assembly.RAST.CDS.334_mRNA | -
rxn01171_c0: D-glucose 1-epimerase | D-Glucose ⇌ beta-D-Glucose | cytosol | 5.1.3.3 | bin32_IDBA_re-assembly_contigs.fa_assembly.RAST.CDS.782_mRNA and bin32_IDBA_re-assembly_contigs.fa_assembly.RAST.CDS.700 and bin32_IDBA_re-assembly_contigs.fa_assembly.RAST.CDS.782 and bin32_IDBA_re-assembly_contigs.fa_assembly.RAST.CDS.700_mRNA | -
rxn15249_c0: ATP:alpha-D-glucose 6-phosphotransferase | ATP + ALPHA-D-GLUCOSE ⇌ ADP + H+ + 6-O-phosphonato-alpha-D-glucopyranose | cytosol | 2.7.1.1, 2.7.1.2 | bin32_IDBA_re-assembly_contigs.fa_assembly.RAST.CDS.1160 and bin32_IDBA_re-assembly_contigs.fa_assembly.RAST.CDS.1160_mRNA | -
rxn20583_c0: phosphoglucose mutase | 6-O-phosphonato-alpha-D-glucopyranose → Glucose-1-phosphate | cytosol | 5.4.2.2 | bin32_IDBA_re-assembly_contigs.fa_assembly.RAST.CDS.757 and bin32_IDBA_re-assembly_contigs.fa_assembly.RAST.CDS.757_mRNA | -

Genes: bin32_IDBA_re-assembly_contigs.fa_assembly.RAST.CDS.1277_mRNA, bin32_IDBA_re-assembly_contigs.fa_assembly.RAST.CDS.1277, bin32_IDBA_re-assembly_contigs.fa_assembly.RAST.CDS.95_mRNA, bin32_IDBA_re-assembly_contigs.fa_assembly.RAST.CDS.94, bin32_IDBA_re-assembly_contigs.fa_assembly.RAST.CDS.95, bin32_IDBA_re-assembly_contigs.fa_assembly.RAST.CDS.94_mRNA, bin32_IDBA_re-assembly_contigs.fa_assembly.RAST.CDS.231_mRNA, bin32_IDBA_re-assembly_contigs.fa_assembly.RAST.CDS.231, bin32_IDBA_re-assembly_contigs.fa_assembly.RAST.CDS.832_mRNA, bin32_IDBA_re-assembly_contigs.fa_assembly.RAST.CDS.832, bin32_IDBA_re-assembly_contigs.fa_assembly.RAST.CDS.1379, bin32_IDBA_re-assembly_contigs.fa_assembly.RAST.CDS.1379_mRNA, bin32_IDBA_re-assembly_contigs.fa_assembly.RAST.CDS.96_mRNA, bin32_IDBA_re-assembly_contigs.fa_assembly.RAST.CDS.96, bin32_IDBA_re-assembly_contigs.fa_assembly.RAST.CDS.1792, bin32_IDBA_re-assembly_contigs.fa_assembly.RAST.CDS.1066, bin32_IDBA_re-assembly_contigs.fa_assembly.RAST.CDS.1066_mRNA, bin32_IDBA_re-assembly_contigs.fa_assembly.RAST.CDS.1792_mRNA, bin32_IDBA_re-assembly_contigs.fa_assembly.RAST.CDS.614, bin32_IDBA_re-assembly_contigs.fa_assembly.RAST.CDS.614_mRNA, bin32_IDBA_re-assembly_contigs.fa_assembly.RAST.CDS.1261, bin32_IDBA_re-assembly_contigs.fa_assembly.RAST.CDS.1261_mRNA, bin32_IDBA_re-assembly_contigs.fa_assembly.RAST.CDS.1840_mRNA, bin32_IDBA_re-assembly_contigs.fa_assembly.RAST.CDS.1840, bin32_IDBA_re-assembly_contigs.fa_assembly.RAST.CDS.1841_mRNA, bin32_IDBA_re-assembly_contigs.fa_assembly.RAST.CDS.1841, bin32_IDBA_re-assembly_contigs.fa_assembly.RAST.CDS.277_mRNA, bin32_IDBA_re-assembly_contigs.fa_assembly.RAST.CDS.277, bin32_IDBA_re-assembly_contigs.fa_assembly.RAST.CDS.1033_mRNA, bin32_IDBA_re-assembly_contigs.fa_assembly.RAST.CDS.1033, bin32_IDBA_re-assembly_contigs.fa_assembly.RAST.CDS.757, bin32_IDBA_re-assembly_contigs.fa_assembly.RAST.CDS.757_mRNA, bin32_IDBA_re-assembly_contigs.fa_assembly.RAST.CDS.334, bin32_IDBA_re-assembly_contigs.fa_assembly.RAST.CDS.334_mRNA, bin32_IDBA_re-assembly_contigs.fa_assembly.RAST.CDS.782_mRNA, bin32_IDBA_re-assembly_contigs.fa_assembly.RAST.CDS.700, bin32_IDBA_re-assembly_contigs.fa_assembly.RAST.CDS.782, bin32_IDBA_re-assembly_contigs.fa_assembly.RAST.CDS.700_mRNA, bin32_IDBA_re-assembly_contigs.fa_assembly.RAST.CDS.1912, bin32_IDBA_re-assembly_contigs.fa_assembly.RAST.CDS.1099, bin32_IDBA_re-assembly_contigs.fa_assembly.RAST.CDS.1160, bin32_IDBA_re-assembly_contigs.fa_assembly.RAST.CDS.1160_mRNA